Folate biosynthesis in Fusobacterium varium
Subsystem of 856.21 (emmamglass/PATHGENN), a genome-scale metabolic model of Fusobacterium varium. It holds 11 reactions and 13 genes.
The model file names no subsystems; reactions are grouped by the subsystem or pathway that their identifiers have in BiGG, VMH, KEGG or MetaCyc, so a group may be only a fragment of its pathway.
The model names genes by KEGG entries, such as ful:C4N20_09500. These are probably homologs, not this organism's own genes.

1. Gtp 8,9-Hydrolase, EC 3.5.4.16
   GTP + H2O -> Formamidopyrimidine nucleoside triphosphate + H+  (cytosol)
   Genes: ful:C4N20_09500 or fva:FV113G1_28610 or ful:C4N20_06915

2. Formamidopyrimidine Nucleoside Triphosphate Amidohydrolase, EC 3.5.4.16
   H2O + Formamidopyrimidine nucleoside triphosphate <-> Formate + 2,5-Diaminopyrimidine nucleoside triphosphate + H+  (cytosol)
   Genes: ful:C4N20_09500 or fva:FV113G1_28610 or ful:C4N20_06915

3. 2,5-Diaminopyrimidine Nucleoside Triphosphate Mutase, EC 3.5.4.16
   2,5-Diaminopyrimidine nucleoside triphosphate <-> 2,5-Diamino-6-(5'-triphosphoryl-3',4'-trihydroxy-2'-oxopentyl)- amino-4-oxopyrimidine  (cytosol)
   Genes: ful:C4N20_09500 or fva:FV113G1_28610 or ful:C4N20_06915

4. 2-Amino-4-Hydroxy-6-(Erythro-1,2,3-Trihydroxypropyl) Dihydropteridine Triphosphate Hydrolase, EC 3.5.4.16
   2,5-Diamino-6-(5'-triphosphoryl-3',4'-trihydroxy-2'-oxopentyl)- amino-4-oxopyrimidine -> H2O + 7,8-Dihydroneopterin 3'-triphosphate  (cytosol)
   Genes: ful:C4N20_09500 or fva:FV113G1_28610 or ful:C4N20_06915

5. 2-Amino-4-Hydroxy-6-(Erythro-1,2,3-Trihydroxypropyl) Dihydropteridine Triphosphate Phosphohydrolase (Alkaline Optimum), EC 3.1.3.1
   3 H2O + 7,8-Dihydroneopterin 3'-triphosphate -> Dihydroneopterin + 3 Phosphate + 2 H+  (cytosol)
   Genes: fva:FV113G1_35080

6. Dihydroneopterin Aldolase, EC 4.1.2.25
   Dihydroneopterin <-> Glycolaldehyde + 6-hydroxymethyl dihydropterin  (cytosol)
   Genes: ful:C4N20_09505

7. 2-Amino-4-hydroxy-6-hydroxymethyl-7,8-dihydropteridine:4-, EC 2.5.1.15
   6-hydroxymethyl dihydropterin + ABEE <-> H2O + Dihydropteroate  (cytosol)
   Genes: fva:FV113G1_28510

8. 7,8-dihydrofolate synthetase, EC 6.3.2.12, 6.3.2.17
   Dihydropteroate + ATP + L-Glutamate -> ADP + Phosphate + H+ + Dihydrofolate  (cytosol)
   Genes: fva:FV113G1_14150 or aoc:Aocu_06810

9. 2-amino-4-hydroxy-6-hydroxymethyldihydropteridine diphosphokinase, EC 2.7.6.3
   ATP + 6-hydroxymethyl dihydropterin <-> AMP + 2 H+ + 2-Amino-4-hydroxy-6-hydroxymethyl-7-8-dihydropteridinediphosphate  (cytosol)
   Genes: ful:C4N20_09505

10. (2-amino-4-hydroxy-7,8-dihydropteridin-6-yl)methyl-diphosphate:4-aminobenzoate 2-amino-4-hydroxydihydropteridine-6-methenyltransferase, EC 2.5.1.15
   ABEE + 2-Amino-4-hydroxy-6-hydroxymethyl-7-8-dihydropteridinediphosphate -> PPi + Dihydropteroate  (cytosol)
   Genes: fva:FV113G1_28510

11. Molybdenum Cofactor Biosynthesis Protein 1, EC 4.1.99.18
   H2O + GTP -> 8-amino-2,12,12-trihydroxy-4,4a,5a,6,9,10,11,11a,12,12a-decahydro-[1,3,2]dioxaphosphinino[4',5':5,6]pyrano[3,2-g]pteridine 2-oxide + PPi + H+  (cytosol)
   Genes: swp:swp_5009 or mtuh:I917_06110 or mfun:GXM21_01325 or hcv:FTV88_2809 or fva:FV113G1_14010

Genes: ful:C4N20_09500, fva:FV113G1_28610, ful:C4N20_06915, swp:swp_5009, mtuh:I917_06110, mfun:GXM21_01325, hcv:FTV88_2809, fva:FV113G1_14010, fva:FV113G1_35080, fva:FV113G1_14150, aoc:Aocu_06810, fva:FV113G1_28510, ful:C4N20_09505